One subsystem of Path2Models BMID000000140994, a genome-scale metabolic model of Streptococcus oralis (strain Uo5): 18 reactions and 30 genes.
The model assigns no subsystems; reactions are grouped by the KEGG pathway of their KEGG reaction, so a group may be only a fragment of its pathway. Arrows are two-way because the pipeline did not curate directions.

reaction | equation | compartment | EC | gene rule | PMID
D-fructose-1,6-bisphosphate D-glyceraldehyde-3-phosphate-lyase (glycerone-phosphate-forming) | D-fructofuranose 1,6-bisphosphate(4-) <-> D-glyceraldehyde 3-phosphate + glycerone phosphate | intracellular | 4.1.2.13 | SOR_1434 or MetaCyc_GH8G_1434_MONOMER | -
ATP:D-fructose-6-phosphate 1-phosphotransferase | H(+) + D-fructofuranose 1,6-bisphosphate(4-) + ADP <-> ATP + beta-D-fructofuranose 6-phosphate(2-) | intracellular | 2.7.1.11 | SOR_1149 or MetaCyc_GH8G_1149_MONOMER | -
D-Fructose-1,6-bisphosphate 1-phosphohydrolase | H2O + D-fructofuranose 1,6-bisphosphate(4-) <-> beta-D-fructofuranose 6-phosphate(2-) + phosphate | intracellular | 3.1.3.11 | SOR_1149 or MetaCyc_GH8G_234_MONOMER | -
O-phospho-L-serine phosphohydrolase | H2O + O-phospho-L-serine <-> L-serine + phosphate | intracellular | 3.1.3.2, 3.1.3.26, 3.1.3.3, 3.1.3.8 | SOR_0965 or MetaCyc_GH8G_965_MONOMER | -
5,10-Methylenetetrahydrofolate:glycine hydroxymethyltransferase | (6R)-5,10-methylenetetrahydrofolate + H2O + glycine <-> L-serine + (6S)-5,6,7,8-tetrahydrofolate | intracellular | 2.1.2.1 | SOR_1051 or MetaCyc_GH8G_1051_MONOMER | -
5,10-methylenetetrahydromethanopterin:glycine hydroxymethyltransferase | H2O + glycine + 5,10-methylenetetrahydromethanopterin(3-) <-> L-serine + 5,6,7,8-tetrahydromethanopterin(3-) | intracellular | 2.1.2.-, 2.1.2.1 | SOR_1051 | -
L-Serine:glyoxylate aminotransferase | L-serine + glyoxylate <-> glycine + 3-hydroxypyruvate | intracellular | 2.6.1.45 | SOR_1051 | -
acetyl-CoA:phosphate acetyltransferase | CoA + acetyl phosphate(2-) <-> acetyl-CoA(4-) + phosphate | intracellular | 2.3.1.8 | SOR_0946 or MetaCyc_GH8G_946_MONOMER | -
pyruvate:ferredoxin 2-oxidoreductase (CoA-acetylating) | H(+) + CO(2) + reduced ferredoxin + acetyl-CoA(4-) <-> CoA + oxidized ferredoxin + pyruvate | intracellular | 1.2.7.-, 1.2.7.1 | SOR_0987 or SOR_0988 or SOR_0989 or SOR_0990 or SOR_1669 | -
ATP:pyruvate,water phosphotransferase | H2O + pyruvate + ATP <-> 2 H(+) + AMP + phosphoenolpyruvate + phosphate | intracellular | 2.7.9.2 | SOR_1148 | -
2-phospho-D-glycerate hydro-lyase (phosphoenolpyruvate-forming) | H2O + phosphoenolpyruvate <-> 2-phospho-D-glycerate | intracellular | 4.2.1.11 | SOR_0968 or MetaCyc_GH8G_968_MONOMER | -
2-Phospho-D-glycerate 2,3-phosphomutase | 3-phospho-D-glycerate <-> 2-phospho-D-glycerate | intracellular | 5.4.2.1, 5.4.2.4 | SOR_0591 or SOR_1111 or SOR_1747 or MetaCyc_GH8G_26_MONOMER or MetaCyc_GH8G_591_MONOMER or MetaCyc_GH8G_1111_MONOMER | -
phosphate:oxaloacetate carboxy-lyase (adding phosphate;phosphoenolpyruvate-forming) | H(+) + oxaloacetate + phosphate <-> CO(2) + H2O + phosphoenolpyruvate | intracellular | 4.1.1.31 | SOR_1165 | -
Formate:NAD+ oxidoreductase | formate + NAD(+) <-> NADH(2-) + CO(2) | intracellular | 1.2.1.2 | - | -
3-Phospho-D-glycerate:NAD+ 2-oxidoreductase | H(+) + NADH(2-) + 3-phospho-hydroxypyruvate <-> 3-phospho-D-glycerate + NAD(+) | intracellular | 1.1.1.95 | MetaCyc_GH8G_535_MONOMER | -
(S)-malate:NAD+ oxidoreductase | H(+) + NADH(2-) + oxaloacetate <-> NAD(+) + (S)-malate | intracellular | 1.1.1.299, 1.1.1.37, 1.1.1.38 | MetaCyc_GH8G_845_MONOMER | -
ATP:acetate phosphotransferase | acetyl phosphate(2-) + ADP <-> acetate + ATP | intracellular | 2.7.2.1, 2.7.2.15 | SOR_0178 or MetaCyc_GH8G_178_MONOMER | -
3-Phosphoserine:2-oxoglutarate aminotransferase | 2-oxoglutarate + O-phospho-L-serine <-> 3-phospho-hydroxypyruvate + L-glutamate | intracellular | 2.6.1.52 | - | -

Subsystem: Methane metabolism